Organism: Bos taurus
Category: Metabolic
Propagated by homology from PW038467

## Description
A triglyceride (TG, triacylglycerol, TAG, or triacylglyceride) is an ester derived from glycerol and three fatty acids. Triglycerides are the main constituents of body fat in humans and other animals, as well as vegetable fat. They are also present in the blood to enable the bidirectional transference of adipose fat and blood glucose from the liver, and are a major component of human skin oils (Wikipedia). De novo biosynthesis of triglycerides is also known as the phosphatidic acid pathway, and it is mainly associated with the liver and adipose tissue. All membrane-localized enzymes are coloured dark green in the image. First, dihydroxyacetone phosphate (or glycerone phosphate) from glycolysis is used by the cytosolic enzyme glycerol-3-phosphate dehydrogenase [NAD(+)] to synthesize sn-glycerol 3-phosphate. Second, the mitochondrial outer membrane enzyme glycerol-3-phosphate acyltransferase esterifies an acyl-group to the sn-1 position of sn-glycerol 3-phosphate to form 1-acyl-sn-glycerol 3-phosphate (lysophosphatidic acid or LPA). The next three steps are localized to the endoplasmic reticulum membrane. The enzyme 1-acyl-sn-glycerol-3-phosphate acyltransferase converts LPA into phosphatidic acid (1,2-diacyl-sn-glycerol 3-phosphate) by esterifying an acyl-group to the sn-2 position of the glycerol backbone. Next, magnesium-dependent phosphatidate phosphatase catalyzes the conversion of phosphatidic acid into diacylglycerol. Last, the enzyme diacylglycerol O-acyltransferase synthesizes triacylglycerol from diacylglycerol and a fatty acyl-CoA.

## Proteins
Glycerol-3-phosphate dehydrogenase [NAD(+)], cytoplasmic (GPD1, Q5EA88); Dihydroxyacetone phosphate acyltransferase (GNPAT, A4IF87); Lipin 1 (LPIN1, E1BPE8); Diacylglycerol O-acyltransferase 1 (DGAT1, Q8MK44); 1-acyl-sn-glycerol-3-phosphate acyltransferase alpha (AGPAT1, Q95JH2)

## Metabolites
Coenzyme A; DG(8:0/i-13:0/0:0); Dihydroxyacetone phosphate; Glycerol 3-phosphate; Hydrogen Ion; Isotridecanoyl-CoA; LPA(8:0/0:0); NAD; NADH; Octanoyl-CoA; PA(8:0/i-13:0); Phosphate; TG(8:0/i-13:0/i-13:0); Water

## Reactions
1. NADH + Dihydroxyacetone phosphate + Hydrogen Ion => NAD + Glycerol 3-phosphate; catalyst: Glycerol-3-phosphate dehydrogenase [NAD(+)], cytoplasmic (GPD1)
2. Octanoyl-CoA + Glycerol 3-phosphate => Coenzyme A + LPA(8:0/0:0); catalyst: Dihydroxyacetone phosphate acyltransferase (GNPAT)
3. Transport: LPA(8:0/0:0) [Mitochondrial Outer Membrane] => LPA(8:0/0:0) [Endoplasmic Reticulum Membrane]
4. LPA(8:0/0:0) + Isotridecanoyl-CoA => Coenzyme A + PA(8:0/i-13:0); catalyst: 1-acyl-sn-glycerol-3-phosphate acyltransferase alpha (AGPAT1)
5. Water + PA(8:0/i-13:0) => DG(8:0/i-13:0/0:0) + Phosphate; catalyst: Lipin 1 (LPIN1)
6. DG(8:0/i-13:0/0:0) + Isotridecanoyl-CoA => Coenzyme A + TG(8:0/i-13:0/i-13:0); catalyst: Diacylglycerol O-acyltransferase 1 (DGAT1)

## Linked pathways
Glycolysis via Dihydroxyacetone phosphate

## References
PMID 8944226

Pathway: De Novo Triacylglycerol Biosynthesis TG(8:0/i-13:0/i-13:0) (SMP0110301, PW111344)